Acarbose and validamycin biosynthesis - Streptomyces sp. MOE7
KEGG pathway stro00525
Organism: Streptomyces sp. MOE7 (Prokaryotes > Bacteria > Actinomycetota > Streptomyces)
The steps and any description are KEGG's general ones. This genome's genes are matched to them by orthology.
Class: Metabolism > Biosynthesis of other secondary metabolites

Reactions:
* D-Glucose 1-phosphate => dTDP-glucose. dTTP + D-Glucose 1-phosphate <=> Diphosphate + dTDP-glucose (R02328, EC 2.7.7.24). Catalysed by glucose-1-phosphate thymidylyltransferase: STRMOE7_07550.
* dTDP-glucose => dTDP-4-oxo-6-deoxy-D-glucose. dTDP-glucose <=> dTDP-4-oxo-6-deoxy-D-glucose + H2O (R06513, EC 4.2.1.46). Catalysed by dTDP-glucose 4,6-dehydratase: STRMOE7_07545.

Compounds on the reference map, across all species:
D-Glucose 1-phosphate; dTDP-glucose; dTDP-4-amino-4,6-dideoxy-D-glucose; Acarbose; dTDP-4-oxo-6-deoxy-D-glucose; Validamycin A; 2-epi-5-epi-Valiolone; 2-epi-5-epi-Valiolone 7-phosphate; 5-epi-Valiolone 7-phosphate; 5-epi-Valiolone; 2-Keto-5-epi-valiolone; Valienone; Valienone 7-phosphate; Salbostatin; Cetoniacytone A; Validoxylamine A; alpha-D-Sedoheptulopyranose 7-phosphate; Acarbose 7IV-phosphate; 5-epi-Valiolol 7-phosphate; 1-epi-Valienol 7-phosphate; 1,7-Diphospho-1-epi-valienol; NDP-1-epi-valienol 7-phosphate; dTDP-acarviose-7-phosphate; 1-epi-Valienol 1-phosphate; NDP-1-epi-valienol; Salbostatin 6'-phosphate; Validamine 7-phosphate; Validone 7-phosphate; Validoxylamine A 7'-phosphate; 2-Amino-5-epi-valiolone; 2-Aminovalienone; Cetoniacytone B; Validamycin B; Valienol 1-phosphate; GDP-valienol; Valienol 7-phosphate

Related pathways:
* Pentose phosphate pathway; Amino sugar and nucleotide sugar metabolism
